One subsystem of output_orthofinder_from_HS (PaulineGHG/aucomana), a genome-scale metabolic model of an organism or community that the file does not name: 3 reactions and 16 genes.

reaction | equation | compartment | EC | gene rule | PMID
cytochrome c-type protein napC | nitrate + 2 a reduced [NapC protein] + 2 H+ -> H2O + 2 an oxidized [NapC protein] + nitrite | extracellular | - | (EC042_2444) or (EC042_2443) or (EC042_1597) or (EC042_2447) or (EC042_1283) or (EC042_1285) or (EC042_1072) or (EC042_1282) or (EC042_1594) or (EC042_1596) | -
ferredoxin-type protein NapH | an ubiquinol [cytosol] + 2 an oxidized [NapC protein] [extracellular] -> a ubiquinone [cytosol] + 2 H+ [extracellular] + 2 a reduced [NapC protein] [extracellular] | several | - | (EC042_2446) or (EC042_2445) | -
sn-glycerol 3-phosphate:ubiquinone oxidoreductase | a ubiquinone + sn-glycerol 3-phosphate -> an ubiquinol + glycerone phosphate | cytosol | - | (EC042_2485) or (EC042_3686) or (EC042_2484) or (EC042_2486) | -

Subsystem: nitrate reduction X (dissimilatory, periplasmic)